One subsystem of lane122s000602_bin.1.o (franciscozorrilla/soil_auxo), a genome-scale metabolic model of an organism or community that the file does not name: 10 reactions and 11 genes.
The model file names no subsystems; reactions are grouped by the subsystem or pathway that their identifiers have in BiGG, VMH, KEGG or MetaCyc, so a group may be only a fragment of its pathway.

1. Alanyl aminopeptidase (cys-gly), EC 3.4.11.1, 3.4.11.2, 3.4.11.23, 3.4.13.-, 3.4.13.18
   Cys Gly + H2O → L-Cysteine + Glycine  (cytosol)
   Genes: k141_360893_flag_0_multi_7_6782_len_18557_12

2. Cysteine Desulfhydrase, EC 4.4.1.1, 4.4.1.28, 4.4.1.8
   L-Cysteine + H2O → Hydrogen sulfide + Ammonium + Pyruvate  (cytosol)
   Genes: k141_103262_flag_0_multi_7_7310_len_3784_4 or k141_355017_flag_1_multi_6_0000_len_2150_1 or k141_662301_flag_0_multi_5_7265_len_16852_2

3. Cysteine synthase, EC 2.5.1.47, 2.5.1.65
   O-Acetyl-L-serine + Hydrogen sulfide → Acetate + L-Cysteine + H+  (cytosol)
   Genes: k141_470282_flag_1_multi_6_4491_len_14657_16 or k141_575080_flag_0_multi_4_9743_len_7605_3

4. D-cysteine desulfhydrase, EC 4.4.1.15
   D-Cysteine + H2O → Hydrogen sulfide + Ammonium + Pyruvate  (cytosol)
   Genes: k141_662301_flag_0_multi_5_7265_len_16852_2

5. Sulfate adenyltransferase, EC 2.7.7.4
   ATP + GTP + H2O + Sulfate → Adenosine 5'-phosphosulfate + GDP + Phosphate + Diphosphate  (cytosol)
   Genes: k141_256158_flag_0_multi_8_0000_len_17796_8

6. Adenylyl-sulfate kinase, EC 2.7.1.25
   Adenosine 5'-phosphosulfate + ATP → ADP + H+ + 3'-Phosphoadenylyl sulfate  (cytosol)

7. Phosphoadenylyl-sulfate reductase (thioredoxin), EC 1.8.4.8
   3'-Phosphoadenylyl sulfate + Reduced thioredoxin → 2 H+ + Adenosine 3',5'-bisphosphate + Sulfite + Oxidized thioredoxin  (cytosol)
   Genes: k141_153867_flag_0_multi_6_3510_len_20943_11 or k141_416896_flag_1_multi_5_9426_len_4064_3

8. 3',5'-bisphosphate nucleotidase, EC 3.1.3.7, 3.1.3.97
   H2O + Adenosine 3',5'-bisphosphate → AMP + Phosphate  (cytosol)
   Genes: k141_763321_flag_0_multi_8_9394_len_46403_37

9. Serine O-acetyltransferase, EC 2.3.1.30
   Acetyl-CoA + L-Serine ⇌ O-Acetyl-L-serine + CoA  (cytosol)
   Genes: k141_440643_flag_1_multi_8_5046_len_9900_12

10. Cysteine synthase  Thiosulfate, EC 2.5.1.47, 2.5.1.49, 4.2.99.8
   O-Acetyl-L-serine + Reduced thioredoxin + Thiosulfate → Acetate + L-Cysteine + H+ + Sulfite + Oxidized thioredoxin  (cytosol)

Subsystem: Cysteine Metabolism